# Metabolic pathways - Trichoderma reesei QM6a (part 1 of 10)
KEGG pathway tre01100
Organism: Trichoderma reesei QM6a (Eukaryotes > Fungi > Ascomycetes > Sordariomycetes)
Projected from a reference pathway through KEGG orthologs, so not all of it need apply to this organism.
Class: Pathway map

[Fatty acid biosynthesis, elongation (module M00083, complete in this genome)]
1) Acetyl-[acyl-carrier protein] + Malonyl-[acyl-carrier protein] <=> Acetoacetyl-[acp]. Acetyl-[acyl-carrier protein] + Malonyl-[acyl-carrier protein] <=> Acetoacetyl-[acp] + CO2 + Acyl-carrier protein (R04355, EC 2.3.1.179, 2.3.1.86). Catalysed by fatty acid synthase subunit alpha, fungi type: TRIREDRAFT_48788; 3-oxoacyl-[acyl-carrier-protein] synthase II: TRIREDRAFT_120712.
2) Acetoacetyl-[acp] <=> (3R)-3-Hydroxybutanoyl-[acyl-carrier protein]. (3R)-3-Hydroxybutanoyl-[acyl-carrier protein] + NADP+ <=> Acetoacetyl-[acp] + NADPH + H+ (R04533, EC 1.1.1.100, 2.3.1.86). Catalysed by 3-oxoacyl-[acyl-carrier protein] reductase: TRIREDRAFT_54550, TRIREDRAFT_61690, TRIREDRAFT_75230; fatty acid synthase subunit alpha, fungi type: TRIREDRAFT_48788.
3) (3R)-3-Hydroxybutanoyl-[acyl-carrier protein] <=> But-2-enoyl-[acyl-carrier protein]. (3R)-3-Hydroxybutanoyl-[acyl-carrier protein] <=> But-2-enoyl-[acyl-carrier protein] + H2O (R04428, EC 2.3.1.86). Catalysed by fatty acid synthase subunit beta, fungi type: TRIREDRAFT_78591.
4) But-2-enoyl-[acyl-carrier protein] <=> Butyryl-[acp]. Butyryl-[acp] + NADP+ <=> But-2-enoyl-[acyl-carrier protein] + NADPH + H+ (R04430, EC 2.3.1.86, 1.3.1.-). Catalysed by fatty acid synthase subunit beta, fungi type: TRIREDRAFT_78591; mitochondrial enoyl-[acyl-carrier protein] reductase / trans-2-enoyl-CoA reductase: TRIREDRAFT_66960.
5) Butyryl-[acp] + Malonyl-[acyl-carrier protein] <=> 3-Oxohexanoyl-[acp]. Butyryl-[acp] + Malonyl-[acyl-carrier protein] <=> 3-Oxohexanoyl-[acp] + CO2 + Acyl-carrier protein (R04952, EC 2.3.1.179, 2.3.1.86). Catalysed by fatty acid synthase subunit alpha, fungi type: TRIREDRAFT_48788; 3-oxoacyl-[acyl-carrier-protein] synthase II: TRIREDRAFT_120712.
6) 3-Oxohexanoyl-[acp] <=> (3R)-3-Hydroxyhexanoyl-[acyl-carrier protein]. (3R)-3-Hydroxyhexanoyl-[acyl-carrier protein] + NADP+ <=> 3-Oxohexanoyl-[acp] + NADPH + H+ (R04953, EC 1.1.1.100, 2.3.1.86). Catalysed by 3-oxoacyl-[acyl-carrier protein] reductase: TRIREDRAFT_54550, TRIREDRAFT_61690, TRIREDRAFT_75230; fatty acid synthase subunit alpha, fungi type: TRIREDRAFT_48788.
7) (3R)-3-Hydroxyhexanoyl-[acyl-carrier protein] <=> trans-Hex-2-enoyl-[acp]. (3R)-3-Hydroxyhexanoyl-[acyl-carrier protein] <=> trans-Hex-2-enoyl-[acp] + H2O (R04954, EC 2.3.1.86). Catalysed by fatty acid synthase subunit beta, fungi type: TRIREDRAFT_78591.
8) trans-Hex-2-enoyl-[acp] <=> Hexanoyl-[acp]. Hexanoyl-[acp] + NADP+ <=> trans-Hex-2-enoyl-[acp] + NADPH + H+ (R04956, EC 2.3.1.86, 1.3.1.-). Catalysed by fatty acid synthase subunit beta, fungi type: TRIREDRAFT_78591; mitochondrial enoyl-[acyl-carrier protein] reductase / trans-2-enoyl-CoA reductase: TRIREDRAFT_66960.
9) Hexanoyl-[acp] + Malonyl-[acyl-carrier protein] <=> 3-Oxooctanoyl-[acp]. Hexanoyl-[acp] + Malonyl-[acyl-carrier protein] <=> 3-Oxooctanoyl-[acp] + CO2 + Acyl-carrier protein (R04957, EC 2.3.1.179, 2.3.1.86). Catalysed by fatty acid synthase subunit alpha, fungi type: TRIREDRAFT_48788; 3-oxoacyl-[acyl-carrier-protein] synthase II: TRIREDRAFT_120712.
10) 3-Oxooctanoyl-[acp] <=> (3R)-3-Hydroxyoctanoyl-[acyl-carrier protein]. (3R)-3-Hydroxyoctanoyl-[acyl-carrier protein] + NADP+ <=> 3-Oxooctanoyl-[acp] + NADPH + H+ (R04536, EC 1.1.1.100, 2.3.1.86). Catalysed by 3-oxoacyl-[acyl-carrier protein] reductase: TRIREDRAFT_54550, TRIREDRAFT_61690, TRIREDRAFT_75230; fatty acid synthase subunit alpha, fungi type: TRIREDRAFT_48788.
11) (3R)-3-Hydroxyoctanoyl-[acyl-carrier protein] <=> trans-Oct-2-enoyl-[acp]. (3R)-3-Hydroxyoctanoyl-[acyl-carrier protein] <=> trans-Oct-2-enoyl-[acp] + H2O (R04537, EC 2.3.1.86). Catalysed by fatty acid synthase subunit beta, fungi type: TRIREDRAFT_78591.
12) trans-Oct-2-enoyl-[acp] <=> Octanoyl-[acp]. Octanoyl-[acp] + NADP+ <=> trans-Oct-2-enoyl-[acp] + NADPH + H+ (R04959, EC 2.3.1.86, 1.3.1.-). Catalysed by fatty acid synthase subunit beta, fungi type: TRIREDRAFT_78591; mitochondrial enoyl-[acyl-carrier protein] reductase / trans-2-enoyl-CoA reductase: TRIREDRAFT_66960.
13) Octanoyl-[acp] + Malonyl-[acyl-carrier protein] <=> 3-Oxodecanoyl-[acp]. Octanoyl-[acp] + Malonyl-[acyl-carrier protein] <=> 3-Oxodecanoyl-[acp] + CO2 + Acyl-carrier protein (R04960, EC 2.3.1.179, 2.3.1.86). Catalysed by fatty acid synthase subunit alpha, fungi type: TRIREDRAFT_48788; 3-oxoacyl-[acyl-carrier-protein] synthase II: TRIREDRAFT_120712.
14) 3-Oxodecanoyl-[acp] <=> (3R)-3-Hydroxydecanoyl-[acyl-carrier protein]. (3R)-3-Hydroxydecanoyl-[acyl-carrier protein] + NADP+ <=> 3-Oxodecanoyl-[acp] + NADPH (R04534, EC 1.1.1.100, 2.3.1.86). Catalysed by 3-oxoacyl-[acyl-carrier protein] reductase: TRIREDRAFT_54550, TRIREDRAFT_61690, TRIREDRAFT_75230; fatty acid synthase subunit alpha, fungi type: TRIREDRAFT_48788.
15) (3R)-3-Hydroxydecanoyl-[acyl-carrier protein] <=> trans-Dec-2-enoyl-[acp]. (3R)-3-Hydroxydecanoyl-[acyl-carrier protein] <=> trans-Dec-2-enoyl-[acp] + H2O (R04535, EC 2.3.1.86). Catalysed by fatty acid synthase subunit beta, fungi type: TRIREDRAFT_78591.
16) trans-Dec-2-enoyl-[acp] <=> Decanoyl-[acp]. Decanoyl-[acp] + NADP+ <=> trans-Dec-2-enoyl-[acp] + NADPH + H+ (R04962, EC 2.3.1.86, 1.3.1.-). Catalysed by fatty acid synthase subunit beta, fungi type: TRIREDRAFT_78591; mitochondrial enoyl-[acyl-carrier protein] reductase / trans-2-enoyl-CoA reductase: TRIREDRAFT_66960.
17) Decanoyl-[acp] + Malonyl-[acyl-carrier protein] <=> 3-Oxododecanoyl-[acp]. Decanoyl-[acp] + Malonyl-[acyl-carrier protein] <=> 3-Oxododecanoyl-[acp] + CO2 + Acyl-carrier protein (R04963, EC 2.3.1.179, 2.3.1.86). Catalysed by fatty acid synthase subunit alpha, fungi type: TRIREDRAFT_48788; 3-oxoacyl-[acyl-carrier-protein] synthase II: TRIREDRAFT_120712.
18) 3-Oxododecanoyl-[acp] <=> (3R)-3-Hydroxydodecanoyl-[acyl-carrier protein]. (3R)-3-Hydroxydodecanoyl-[acyl-carrier protein] + NADP+ <=> 3-Oxododecanoyl-[acp] + NADPH + H+ (R04964, EC 1.1.1.100, 2.3.1.86). Catalysed by 3-oxoacyl-[acyl-carrier protein] reductase: TRIREDRAFT_54550, TRIREDRAFT_61690, TRIREDRAFT_75230; fatty acid synthase subunit alpha, fungi type: TRIREDRAFT_48788.
19) (3R)-3-Hydroxydodecanoyl-[acyl-carrier protein] <=> trans-Dodec-2-enoyl-[acp]. (3R)-3-Hydroxydodecanoyl-[acyl-carrier protein] <=> trans-Dodec-2-enoyl-[acp] + H2O (R04965, EC 2.3.1.86). Catalysed by fatty acid synthase subunit beta, fungi type: TRIREDRAFT_78591.
20) trans-Dodec-2-enoyl-[acp] <=> Dodecanoyl-[acyl-carrier protein]. Dodecanoyl-[acyl-carrier protein] + NADP+ <=> trans-Dodec-2-enoyl-[acp] + NADPH + H+ (R04725, EC 2.3.1.86, 1.3.1.-). Catalysed by fatty acid synthase subunit beta, fungi type: TRIREDRAFT_78591; mitochondrial enoyl-[acyl-carrier protein] reductase / trans-2-enoyl-CoA reductase: TRIREDRAFT_66960.
21) Dodecanoyl-[acyl-carrier protein] + Malonyl-[acyl-carrier protein] <=> 3-Oxotetradecanoyl-[acp]. Dodecanoyl-[acyl-carrier protein] + Malonyl-[acyl-carrier protein] <=> 3-Oxotetradecanoyl-[acp] + CO2 + Acyl-carrier protein (R04726, EC 2.3.1.179, 2.3.1.86). Catalysed by fatty acid synthase subunit alpha, fungi type: TRIREDRAFT_48788; 3-oxoacyl-[acyl-carrier-protein] synthase II: TRIREDRAFT_120712.
22) 3-Oxotetradecanoyl-[acp] <=> (3R)-3-Hydroxytetradecanoyl-[acyl-carrier protein]. (3R)-3-Hydroxytetradecanoyl-[acyl-carrier protein] + NADP+ <=> 3-Oxotetradecanoyl-[acp] + NADPH + H+ (R04566, EC 1.1.1.100, 2.3.1.86). Catalysed by 3-oxoacyl-[acyl-carrier protein] reductase: TRIREDRAFT_54550, TRIREDRAFT_61690, TRIREDRAFT_75230; fatty acid synthase subunit alpha, fungi type: TRIREDRAFT_48788.
23) (3R)-3-Hydroxytetradecanoyl-[acyl-carrier protein] <=> trans-Tetradec-2-enoyl-[acp]. (3R)-3-Hydroxytetradecanoyl-[acyl-carrier protein] <=> trans-Tetradec-2-enoyl-[acp] + H2O (R04568, EC 2.3.1.86). Catalysed by fatty acid synthase subunit beta, fungi type: TRIREDRAFT_78591.
24) trans-Tetradec-2-enoyl-[acp] <=> Tetradecanoyl-[acp]. Tetradecanoyl-[acp] + NADP+ <=> trans-Tetradec-2-enoyl-[acp] + NADPH + H+ (R04967, EC 2.3.1.86, 1.3.1.-). Catalysed by fatty acid synthase subunit beta, fungi type: TRIREDRAFT_78591; mitochondrial enoyl-[acyl-carrier protein] reductase / trans-2-enoyl-CoA reductase: TRIREDRAFT_66960.
25) Tetradecanoyl-[acp] + Malonyl-[acyl-carrier protein] <=> 3-Oxohexadecanoyl-[acp]. Tetradecanoyl-[acp] + Malonyl-[acyl-carrier protein] <=> 3-Oxohexadecanoyl-[acp] + CO2 + Acyl-carrier protein (R04968, EC 2.3.1.179, 2.3.1.86). Catalysed by fatty acid synthase subunit alpha, fungi type: TRIREDRAFT_48788; 3-oxoacyl-[acyl-carrier-protein] synthase II: TRIREDRAFT_120712.
26) 3-Oxohexadecanoyl-[acp] <=> (3R)-3-Hydroxypalmitoyl-[acyl-carrier protein]. (3R)-3-Hydroxypalmitoyl-[acyl-carrier protein] + NADP+ <=> 3-Oxohexadecanoyl-[acp] + NADPH + H+ (R04543, EC 1.1.1.100, 2.3.1.86). Catalysed by 3-oxoacyl-[acyl-carrier protein] reductase: TRIREDRAFT_54550, TRIREDRAFT_61690, TRIREDRAFT_75230; fatty acid synthase subunit alpha, fungi type: TRIREDRAFT_48788.
27) (3R)-3-Hydroxypalmitoyl-[acyl-carrier protein] <=> trans-Hexadec-2-enoyl-[acp]. (3R)-3-Hydroxypalmitoyl-[acyl-carrier protein] <=> trans-Hexadec-2-enoyl-[acp] + H2O (R04544, EC 2.3.1.86). Catalysed by fatty acid synthase subunit beta, fungi type: TRIREDRAFT_78591.
28) trans-Hexadec-2-enoyl-[acp] <=> Hexadecanoyl-[acp]. Hexadecanoyl-[acp] + NADP+ <=> trans-Hexadec-2-enoyl-[acp] + NADPH + H+ (R04970, EC 2.3.1.86, 1.3.1.-). Catalysed by fatty acid synthase subunit beta, fungi type: TRIREDRAFT_78591; mitochondrial enoyl-[acyl-carrier protein] reductase / trans-2-enoyl-CoA reductase: TRIREDRAFT_66960.

[Ergocalciferol biosynthesis, FPP => ergosterol/ergocalciferol (module M00102, complete in this genome)]
1) trans,trans-Farnesyl diphosphate <=> Presqualene diphosphate. 2 trans,trans-Farnesyl diphosphate <=> Diphosphate + Presqualene diphosphate (R00702, EC 2.5.1.21). Catalysed by farnesyl-diphosphate farnesyltransferase: TRIREDRAFT_122653.
2) Presqualene diphosphate <=> Squalene. Presqualene diphosphate + NADPH + H+ <=> Diphosphate + Squalene + NADP+ (R02872, EC 2.5.1.21). Catalysed by farnesyl-diphosphate farnesyltransferase: TRIREDRAFT_122653.
3) Squalene <=> (S)-2,3-Epoxysqualene. Squalene + Oxygen + [Reduced NADPH---hemoprotein reductase] <=> (S)-2,3-Epoxysqualene + [Oxidized NADPH---hemoprotein reductase] + H2O (R02874, EC 1.14.14.17). Catalysed by squalene monooxygenase: TRIREDRAFT_121230.
4) (S)-2,3-Epoxysqualene <=> Lanosterol (R03199, EC 5.4.99.7). Catalysed by lanosterol synthase: TRIREDRAFT_59846.
5) Lanosterol <=> 4,4-Dimethyl-5alpha-cholesta-8,14,24-trien-3beta-ol. Lanosterol + 3 [Reduced NADPH---hemoprotein reductase] + 3 Oxygen <=> 4,4-Dimethyl-5alpha-cholesta-8,14,24-trien-3beta-ol + Formate + 3 [Oxidized NADPH---hemoprotein reductase] + 4 H2O (R05640, EC 1.14.14.154). Catalysed by sterol 14alpha-demethylase: TRIREDRAFT_75468.
6) 4,4-Dimethyl-5alpha-cholesta-8,14,24-trien-3beta-ol <=> 14-Demethyllanosterol. 14-Demethyllanosterol + NADP+ <=> 4,4-Dimethyl-5alpha-cholesta-8,14,24-trien-3beta-ol + NADPH + H+ (R05639, EC 1.3.1.70). Catalysed by Delta14-sterol reductase: TRIREDRAFT_121733, TRIREDRAFT_81049.
7) 14-Demethyllanosterol <=> 4alpha-Methylzymosterol-4-carboxylate. 14-Demethyllanosterol + 6 Ferrocytochrome b5 + 3 Oxygen + 6 H+ <=> 4alpha-Methylzymosterol-4-carboxylate + 6 Ferricytochrome b5 + 4 H2O (R07509, EC 1.14.18.9). Catalysed by methylsterol monooxygenase: TRIREDRAFT_44987.
8) 4alpha-Methylzymosterol-4-carboxylate <=> 3-Keto-4-methylzymosterol. 4alpha-Methylzymosterol-4-carboxylate + NADP+ <=> 3-Keto-4-methylzymosterol + NADPH + H+ + CO2 (R07494, EC 1.1.1.170). Catalysed by sterol-4alpha-carboxylate 3-dehydrogenase (decarboxylating): TRIREDRAFT_78929.
9) 3-Keto-4-methylzymosterol <=> 4alpha-Methylzymosterol. 3-Keto-4-methylzymosterol + NADPH + H+ <=> 4alpha-Methylzymosterol + NADP+ (R07495, EC 1.1.1.270). Catalysed by 3-keto steroid reductase: TRIREDRAFT_2634.
10) 4alpha-Methylzymosterol <=> 4alpha-Carboxy-5alpha-cholesta-8,24-dien-3beta-ol. 4alpha-Methylzymosterol + 6 Ferrocytochrome b5 + 3 Oxygen + 6 H+ <=> 4alpha-Carboxy-5alpha-cholesta-8,24-dien-3beta-ol + 6 Ferricytochrome b5 + 4 H2O (R12403, EC 1.14.18.9). Catalysed by methylsterol monooxygenase: TRIREDRAFT_44987.
11) 4alpha-Carboxy-5alpha-cholesta-8,24-dien-3beta-ol <=> Zymosterone. 4alpha-Carboxy-5alpha-cholesta-8,24-dien-3beta-ol + NADP+ <=> Zymosterone + NADPH + H+ + CO2 (R12404, EC 1.1.1.170). Catalysed by sterol-4alpha-carboxylate 3-dehydrogenase (decarboxylating): TRIREDRAFT_78929.
12) Zymosterone <=> Zymosterol. Zymosterone + NADPH + H+ <=> Zymosterol + NADP+ (R12405, EC 1.1.1.270). Catalysed by 3-keto steroid reductase: TRIREDRAFT_2634.
13) Zymosterol <=> Fecosterol. S-Adenosyl-L-methionine + Zymosterol <=> S-Adenosyl-L-homocysteine + Fecosterol (R04427, EC 2.1.1.41). Catalysed by sterol 24-C-methyltransferase: TRIREDRAFT_121166, TRIREDRAFT_56236.
14) Fecosterol <=> Episterol (R07497). Catalysed by C-8 sterol isomerase: TRIREDRAFT_74379.
15) Episterol <=> 5-Dehydroepisterol. Episterol + 2 Ferrocytochrome b5 + Oxygen + 2 H+ <=> 5-Dehydroepisterol + 2 Ferricytochrome b5 + 2 H2O (R07491, EC 1.14.19.20). Catalysed by Delta7-sterol 5-desaturase: TRIREDRAFT_78130.
16) 5-Dehydroepisterol <=> Ergosta-5,7,22,24(28)-tetraen-3beta-ol. 5-Dehydroepisterol + NADPH + H+ + Oxygen <=> Ergosta-5,7,22,24(28)-tetraen-3beta-ol + NADP+ + 2 H2O (R07506, EC 1.14.19.41). Catalysed by sterol 22-desaturase: TRIREDRAFT_122166, TRIREDRAFT_58689.
17) Ergosta-5,7,22,24(28)-tetraen-3beta-ol <=> Ergosterol. Ergosterol + NADP+ <=> Ergosta-5,7,22,24(28)-tetraen-3beta-ol + NADPH + H+ (R05641, EC 1.3.1.71). Catalysed by Delta24(24(1))-sterol reductase: TRIREDRAFT_71655.
18) Ergosterol <=> Vitamin D2. Ergosterol + hn <=> Vitamin D2 (R03677). Non-enzymatic.

[N-glycan precursor biosynthesis (module M00055, complete in this genome)]
1) Dolichyl phosphate <=> N-Acetyl-D-glucosaminyldiphosphodolichol. UDP-N-acetyl-alpha-D-glucosamine + Dolichyl phosphate <=> UMP + N-Acetyl-D-glucosaminyldiphosphodolichol (R05969, EC 2.7.8.15). Catalysed by UDP-N-acetylglucosamine--dolichyl-phosphate N-acetylglucosaminephosphotransferase: TRIREDRAFT_55534.
2) N-Acetyl-D-glucosaminyldiphosphodolichol <=> N,N'-Chitobiosyldiphosphodolichol. UDP-N-acetyl-D-glucosamine + N-Acetyl-D-glucosaminyldiphosphodolichol <=> UDP + N,N'-Chitobiosyldiphosphodolichol (R05970, EC 2.4.1.141). Catalysed by beta-1,4-N-acetylglucosaminyltransferase: TRIREDRAFT_74505; beta-1,4-N-acetylglucosaminyltransferase: TRIREDRAFT_63328.
3) N,N'-Chitobiosyldiphosphodolichol <=> (GlcNAc)2 (Man)1 (PP-Dol)1. GDP-D-mannose + N,N'-Chitobiosyldiphosphodolichol <=> GDP + G00003 (R05972, EC 2.4.1.142). Catalysed by beta-1,4-mannosyltransferase: TRIREDRAFT_103850.
4) (GlcNAc)2 (Man)1 (PP-Dol)1 <=> (GlcNAc)2 (Man)2 (PP-Dol)1. GDP-D-mannose + G00003 <=> GDP + G00004 (R05973, EC 2.4.1.132). Catalysed by alpha-1,3/alpha-1,6-mannosyltransferase: TRIREDRAFT_70035.
5) (GlcNAc)2 (Man)2 (PP-Dol)1 <=> (GlcNAc)2 (Man)3 (PP-Dol)1. GDP-D-mannose + G00004 <=> GDP + G00005 (R06238, EC 2.4.1.257). Catalysed by alpha-1,3/alpha-1,6-mannosyltransferase: TRIREDRAFT_70035.
6) (GlcNAc)2 (Man)3 (PP-Dol)1 <=> (GlcNAc)2 (Man)4 (PP-Dol)1. G00005 + GDP-D-mannose <=> G10526 + GDP (R06127, EC 2.4.1.131). Catalysed by alpha-1,2-mannosyltransferase: TRIREDRAFT_51153.
7) (GlcNAc)2 (Man)4 (PP-Dol)1 <=> (GlcNAc)2 (Man)5 (PP-Dol)1. G10526 + GDP-D-mannose <=> G00006 + GDP (R06128, EC 2.4.1.131). Catalysed by alpha-1,2-mannosyltransferase: TRIREDRAFT_51153.
8) (GlcNAc)2 (Man)5 (PP-Dol)1 <=> (GlcNAc)2 (Man)6 (PP-Dol)1. Dolichyl phosphate D-mannose + G00006 <=> Dolichyl phosphate + G10595 (R06258, EC 2.4.1.258). Catalysed by alpha-1,3-mannosyltransferase: TRIREDRAFT_104121.
9) (GlcNAc)2 (Man)6 (PP-Dol)1 <=> (GlcNAc)2 (Man)7 (PP-Dol)1. Dolichyl phosphate D-mannose + G10595 <=> Dolichyl phosphate + G10596 (R06259, EC 2.4.1.259). Catalysed by alpha-1,2-mannosyltransferase: TRIREDRAFT_75336.
10) (GlcNAc)2 (Man)7 (PP-Dol)1 <=> (GlcNAc)2 (Man)8 (PP-Dol)1. Dolichyl phosphate D-mannose + G10596 <=> Dolichyl phosphate + G10597 (R06260, EC 2.4.1.260). Catalysed by alpha-1,6-mannosyltransferase: TRIREDRAFT_63828.
11) (GlcNAc)2 (Man)8 (PP-Dol)1 <=> (GlcNAc)2 (Man)9 (PP-Dol)1. Dolichyl phosphate D-mannose + G10597 <=> Dolichyl phosphate + G00007 (R06261, EC 2.4.1.261). Catalysed by alpha-1,2-mannosyltransferase: TRIREDRAFT_75336.
12) From the substrate of step 1: Dolichyl phosphate <=> Dolichyl beta-D-glucosyl phosphate. UDP-glucose + Dolichyl phosphate <=> UDP + Dolichyl beta-D-glucosyl phosphate (R01005, EC 2.4.1.117). Catalysed by dolichyl-phosphate beta-glucosyltransferase: TRIREDRAFT_121227.
13) Dolichyl beta-D-glucosyl phosphate + (GlcNAc)2 (Man)9 (PP-Dol)1 <=> (Glc)1 (GlcNAc)2 (Man)9 (PP-Dol)1. Dolichyl D-glucosyl phosphate + G00007 <=> Dolichyl phosphate + G10598 (R06262, EC 2.4.1.267). Catalysed by alpha-1,3-glucosyltransferase: TRIREDRAFT_66814.
14) (Glc)1 (GlcNAc)2 (Man)9 (PP-Dol)1 <=> (Glc)2 (GlcNAc)2 (Man)9 (PP-Dol)1. Dolichyl D-glucosyl phosphate + G10598 <=> Dolichyl phosphate + G10599 (R06263, EC 2.4.1.265). Catalysed by alpha-1,3-glucosyltransferase: TRIREDRAFT_121920.
15) (Glc)2 (GlcNAc)2 (Man)9 (PP-Dol)1 <=> (Glc)3 (GlcNAc)2 (Man)9 (PP-Dol)1. Dolichyl D-glucosyl phosphate + G10599 <=> Dolichyl phosphate + G00008 (R06264, EC 2.4.1.256). Catalysed by alpha-1,2-glucosyltransferase: TRIREDRAFT_56812.

[Citrate cycle (TCA cycle, Krebs cycle) (module M00009, complete in this genome)]
1) Acetyl-CoA + Oxaloacetate <=> Citrate. Citrate + CoA <=> Acetyl-CoA + H2O + Oxaloacetate (R00351, EC 2.3.3.1, 2.3.3.5). Catalysed by citrate synthase: cit1 (TRIREDRAFT_122296); 2-methylcitrate synthase: TRIREDRAFT_80621.
2) Citrate <=> Isocitrate. Citrate <=> cis-Aconitate + H2O (R01325, EC 4.2.1.3). Catalysed by aconitate hydratase: TRIREDRAFT_77336. Then: Isocitrate <=> cis-Aconitate + H2O (R01900, EC 4.2.1.3). Catalysed by aconitate hydratase: TRIREDRAFT_77336. Alternatively: Citrate <=> Isocitrate (R01324, EC 4.2.1.3). Catalysed by aconitate hydratase: TRIREDRAFT_77336.
3) Isocitrate <=> 2-Oxoglutarate. Isocitrate + NADP+ <=> Oxalosuccinate + NADPH + H+ (R01899, EC 1.1.1.42). Catalysed by isocitrate dehydrogenase: TRIREDRAFT_52055. Then: Oxalosuccinate <=> 2-Oxoglutarate + CO2 (R00268, EC 1.1.1.42). Catalysed by isocitrate dehydrogenase: TRIREDRAFT_52055. Alternatively: Isocitrate + NADP+ <=> 2-Oxoglutarate + CO2 + NADPH + H+ (R00267, EC 1.1.1.42). Catalysed by isocitrate dehydrogenase: TRIREDRAFT_52055. Alternatively: Isocitrate + NAD+ <=> 2-Oxoglutarate + CO2 + NADH + H+ (R00709, EC 1.1.1.41). Catalysed by isocitrate dehydrogenase (NAD+): TRIREDRAFT_120378, idh2 (TRIREDRAFT_74983).
4) 2-Oxoglutarate + Enzyme N6-(lipoyl)lysine => [Dihydrolipoyllysine-residue succinyltransferase] S-succinyldihydrolipoyllysine. 2-Oxoglutarate + Thiamin diphosphate <=> 3-Carboxy-1-hydroxypropyl-ThPP + CO2 (R00621, EC 1.2.4.2). Catalysed by 2-oxoglutarate dehydrogenase E1 component: TRIREDRAFT_50531. Then: 3-Carboxy-1-hydroxypropyl-ThPP + Enzyme N6-(lipoyl)lysine <=> [Dihydrolipoyllysine-residue succinyltransferase] S-succinyldihydrolipoyllysine + Thiamin diphosphate (R03316, EC 1.2.4.2). Catalysed by 2-oxoglutarate dehydrogenase E1 component: TRIREDRAFT_50531. Alternatively: 2-Oxoglutarate + Enzyme N6-(lipoyl)lysine <=> [Dihydrolipoyllysine-residue succinyltransferase] S-succinyldihydrolipoyllysine + CO2 (R01700, EC 1.2.4.2). Catalysed by 2-oxoglutarate dehydrogenase E1 component: TRIREDRAFT_50531.
5) [Dihydrolipoyllysine-residue succinyltransferase] S-succinyldihydrolipoyllysine => Succinyl-CoA + Enzyme N6-(dihydrolipoyl)lysine. Succinyl-CoA + Enzyme N6-(dihydrolipoyl)lysine <=> CoA + [Dihydrolipoyllysine-residue succinyltransferase] S-succinyldihydrolipoyllysine (R02570, EC 2.3.1.61). Catalysed by 2-oxoglutarate dehydrogenase E2 component (dihydrolipoamide succinyltransferase): TRIREDRAFT_3653.
6) Enzyme N6-(dihydrolipoyl)lysine <=> Enzyme N6-(lipoyl)lysine. Enzyme N6-(dihydrolipoyl)lysine + NAD+ <=> Enzyme N6-(lipoyl)lysine + NADH + H+ (R07618, EC 1.8.1.4). Catalysed by dihydrolipoyl dehydrogenase: TRIREDRAFT_77373.
7) Succinyl-CoA <=> Succinate. GTP + Succinate + CoA <=> GDP + Orthophosphate + Succinyl-CoA (R00432, EC 6.2.1.4). Catalysed by succinyl-CoA synthetase alpha subunit: TRIREDRAFT_2223, TRIREDRAFT_22910; succinyl-CoA synthetase beta subunit: TRIREDRAFT_103451, TRIREDRAFT_80881. Alternatively: ITP + Succinate + CoA <=> IDP + Orthophosphate + Succinyl-CoA (R00727, EC 6.2.1.4). Catalysed by succinyl-CoA synthetase alpha subunit: TRIREDRAFT_2223, TRIREDRAFT_22910; succinyl-CoA synthetase beta subunit: TRIREDRAFT_103451, TRIREDRAFT_80881.
8) Succinate <=> Fumarate. Quinone + Succinate <=> Hydroquinone + Fumarate (R02164, EC 1.3.5.1). Catalysed by succinate dehydrogenase (ubiquinone) flavoprotein subunit: TRIREDRAFT_121019; succinate dehydrogenase (ubiquinone) iron-sulfur subunit: TRIREDRAFT_123198; succinate dehydrogenase (ubiquinone) cytochrome b560 subunit: TRIREDRAFT_60089; succinate dehydrogenase (ubiquinone) membrane anchor subunit: TRIREDRAFT_22707.
9) Fumarate <=> (S)-Malate. (S)-Malate <=> Fumarate + H2O (R01082, EC 4.2.1.2). Catalysed by fumarate hydratase, class II: TRIREDRAFT_2745.
10) (S)-Malate <=> Oxaloacetate. (S)-Malate + NAD+ <=> Oxaloacetate + NADH + H+ (R00342, EC 1.1.1.37). Catalysed by malate dehydrogenase: TRIREDRAFT_123729, TRIREDRAFT_4009.

[Pentose phosphate pathway (Pentose phosphate cycle) (module M00004, complete in this genome)]
1) beta-D-Glucose 6-phosphate <=> D-Glucono-1,5-lactone 6-phosphate. beta-D-Glucose 6-phosphate + NADP+ <=> D-Glucono-1,5-lactone 6-phosphate + NADPH + H+ (R02736, EC 1.1.1.363, 1.1.1.49). Catalysed by glucose-6-phosphate 1-dehydrogenase: zwf1 (TRIREDRAFT_75769). Alternatively: beta-D-Glucose 6-phosphate + NAD+ <=> D-Glucono-1,5-lactone 6-phosphate + NADH + H+ (R10907, EC 1.1.1.363). Catalysed by glucose-6-phosphate 1-dehydrogenase: zwf1.
2) D-Glucono-1,5-lactone 6-phosphate <=> 6-Phospho-D-gluconate. D-Glucono-1,5-lactone 6-phosphate + H2O <=> 6-Phospho-D-gluconate (R02035, EC 3.1.1.31). Catalysed by 6-phosphogluconolactonase: TRIREDRAFT_73903.
3) 6-Phospho-D-gluconate <=> D-Ribulose 5-phosphate. 6-Phospho-D-gluconate + NADP+ <=> D-Ribulose 5-phosphate + CO2 + NADPH + H+ (R01528, EC 1.1.1.44). Catalysed by 6-phosphogluconate dehydrogenase: pgd1 (TRIREDRAFT_72685). Alternatively: 6-Phospho-D-gluconate + NAD+ <=> D-Ribulose 5-phosphate + CO2 + NADH + H+ (R10221, EC 1.1.1.343). Catalysed by 6-phosphogluconate dehydrogenase: pgd1.
4) D-Ribulose 5-phosphate <=> D-Xylulose 5-phosphate (R01529, EC 5.1.3.1). Catalysed by ribulose-phosphate 3-epimerase: TRIREDRAFT_56631.
5) From the product of step 3: D-Ribulose 5-phosphate <=> D-Ribose 5-phosphate. D-Ribose 5-phosphate <=> D-Ribulose 5-phosphate (R01056, EC 5.3.1.6). Catalysed by ribose 5-phosphate isomerase A: TRIREDRAFT_120267; ribose 5-phosphate isomerase B: TRIREDRAFT_68585.
6) D-Ribose 5-phosphate + D-Xylulose 5-phosphate <=> Sedoheptulose 7-phosphate + D-Glyceraldehyde 3-phosphate. Sedoheptulose 7-phosphate + D-Glyceraldehyde 3-phosphate <=> D-Ribose 5-phosphate + D-Xylulose 5-phosphate (R01641, EC 2.2.1.1). Catalysed by transketolase: TRIREDRAFT_120635.
7) Sedoheptulose 7-phosphate + D-Glyceraldehyde 3-phosphate <=> D-Erythrose 4-phosphate + D-Fructose 6-phosphate (R08575, EC 2.2.1.2). Catalysed by transaldolase: TRIREDRAFT_123026, TRIREDRAFT_4744.
8) D-Erythrose 4-phosphate + D-Xylulose 5-phosphate <=> D-Fructose 6-phosphate + D-Glyceraldehyde 3-phosphate. D-Fructose 6-phosphate + D-Glyceraldehyde 3-phosphate <=> D-Erythrose 4-phosphate + D-Xylulose 5-phosphate (R01067, EC 2.2.1.1). Catalysed by transketolase: TRIREDRAFT_120635.
9) D-Fructose 6-phosphate <=> alpha-D-Glucose 6-phosphate. alpha-D-Glucose 6-phosphate <=> D-Fructose 6-phosphate (R13199, EC 5.3.1.9). Catalysed by glucose-6-phosphate isomerase: TRIREDRAFT_5776.
10) alpha-D-Glucose 6-phosphate <=> beta-D-Glucose 6-phosphate (R02739, EC 5.1.3.15, 5.3.1.9). Catalysed by glucose-6-phosphate 1-epimerase: TRIREDRAFT_22415; glucose-6-phosphate isomerase: TRIREDRAFT_5776.

[Valine/isoleucine biosynthesis, pyruvate => valine / 2-oxobutanoate => isoleucine (module M00019, complete in this genome)]
1) Pyruvate <=> (S)-2-Acetolactate. (S)-2-Acetolactate + CO2 <=> 2 Pyruvate (R00226, EC 2.2.1.6). Catalysed by acetolactate synthase I/II/III large subunit: TRIREDRAFT_74123; acetolactate synthase I/III small subunit: TRIREDRAFT_73934.
2) (S)-2-Acetolactate <=> 3-Hydroxy-3-methyl-2-oxobutanoic acid (R05071, EC 1.1.1.86). Catalysed by ketol-acid reductoisomerase: TRIREDRAFT_51499.
3) 3-Hydroxy-3-methyl-2-oxobutanoic acid => (R)-2,3-Dihydroxy-3-methylbutanoate. (R)-2,3-Dihydroxy-3-methylbutanoate + NADP+ <=> 3-Hydroxy-3-methyl-2-oxobutanoic acid + NADPH + H+ (R04440, EC 1.1.1.86). Catalysed by ketol-acid reductoisomerase: TRIREDRAFT_51499.
- Alternative to steps 2-3: (S)-2-Acetolactate => (R)-2,3-Dihydroxy-3-methylbutanoate. (R)-2,3-Dihydroxy-3-methylbutanoate + NADP+ <=> (S)-2-Acetolactate + NADPH + H+ (R04439, EC 1.1.1.86). Catalysed by ketol-acid reductoisomerase: TRIREDRAFT_51499.
4) (R)-2,3-Dihydroxy-3-methylbutanoate <=> 3-Methyl-2-oxobutanoic acid. (R)-2,3-Dihydroxy-3-methylbutanoate <=> 3-Methyl-2-oxobutanoic acid + H2O (R04441, EC 4.2.1.9). Catalysed by dihydroxy-acid dehydratase: TRIREDRAFT_21873, TRIREDRAFT_4981.
5) 3-Methyl-2-oxobutanoic acid <=> L-Valine. L-Valine + 2-Oxoglutarate <=> 3-Methyl-2-oxobutanoic acid + L-Glutamate (R01214, EC 2.6.1.42). Catalysed by branched-chain amino acid aminotransferase: TRIREDRAFT_123820, TRIREDRAFT_45459, TRIREDRAFT_75294.
6) New starting compound: 2-Oxobutanoate <=> (S)-2-Aceto-2-hydroxybutanoate. Pyruvate + 2-Oxobutanoate <=> (S)-2-Aceto-2-hydroxybutanoate + CO2 (R08648, EC 2.2.1.6). Catalysed by acetolactate synthase I/II/III large subunit: TRIREDRAFT_74123; acetolactate synthase I/III small subunit: TRIREDRAFT_73934.
7) (S)-2-Aceto-2-hydroxybutanoate <=> (R)-3-Hydroxy-3-methyl-2-oxopentanoate (R05069, EC 1.1.1.86). Catalysed by ketol-acid reductoisomerase: TRIREDRAFT_51499.
8) (R)-3-Hydroxy-3-methyl-2-oxopentanoate => (R)-2,3-Dihydroxy-3-methylpentanoate. (R)-2,3-Dihydroxy-3-methylpentanoate + NADP+ <=> (R)-3-Hydroxy-3-methyl-2-oxopentanoate + NADPH + H+ (R05068, EC 1.1.1.86). Catalysed by ketol-acid reductoisomerase: TRIREDRAFT_51499.
9) (R)-2,3-Dihydroxy-3-methylpentanoate <=> (S)-3-Methyl-2-oxopentanoic acid. (R)-2,3-Dihydroxy-3-methylpentanoate <=> (S)-3-Methyl-2-oxopentanoic acid + H2O (R05070, EC 4.2.1.9). Catalysed by dihydroxy-acid dehydratase: TRIREDRAFT_21873, TRIREDRAFT_4981.
10) (S)-3-Methyl-2-oxopentanoic acid <=> L-Isoleucine. L-Isoleucine + 2-Oxoglutarate <=> (S)-3-Methyl-2-oxopentanoic acid + L-Glutamate (R02199, EC 2.6.1.42). Catalysed by branched-chain amino acid aminotransferase: TRIREDRAFT_123820, TRIREDRAFT_45459, TRIREDRAFT_75294.

[Histidine biosynthesis, PRPP => histidine (module M00026, complete in this genome)]
1) 5-Phospho-alpha-D-ribose 1-diphosphate <=> 1-(5-Phospho-D-ribosyl)-ATP. 1-(5-Phospho-D-ribosyl)-ATP + Diphosphate <=> ATP + 5-Phospho-alpha-D-ribose 1-diphosphate (R01071, EC 2.4.2.17). Catalysed by ATP phosphoribosyltransferase: TRIREDRAFT_80820.
2) 1-(5-Phospho-D-ribosyl)-ATP <=> Phosphoribosyl-AMP. 1-(5-Phospho-D-ribosyl)-ATP + H2O <=> Phosphoribosyl-AMP + Diphosphate (R04035, EC 3.6.1.31). Catalysed by phosphoribosyl-ATP pyrophosphohydrolase / phosphoribosyl-AMP cyclohydrolase / histidinol dehydrogenase: TRIREDRAFT_4654.
3) Phosphoribosyl-AMP <=> 5-(5-Phospho-D-ribosylaminoformimino)-1-(5-phosphoribosyl)-imidazole-4-carboxamide. Phosphoribosyl-AMP + H2O <=> 5-(5-Phospho-D-ribosylaminoformimino)-1-(5-phosphoribosyl)-imidazole-4-carboxamide (R04037, EC 3.5.4.19). Catalysed by phosphoribosyl-ATP pyrophosphohydrolase / phosphoribosyl-AMP cyclohydrolase / histidinol dehydrogenase: TRIREDRAFT_4654.
4) 5-(5-Phospho-D-ribosylaminoformimino)-1-(5-phosphoribosyl)-imidazole-4-carboxamide <=> N-(5'-Phospho-D-1'-ribulosylformimino)-5-amino-1-(5''-phospho-D-ribosyl)-4-imidazolecarboxamide (R04640, EC 5.3.1.16). Catalysed by phosphoribosylformimino-5-aminoimidazole carboxamide ribotide isomerase: TRIREDRAFT_105011.
5) N-(5'-Phospho-D-1'-ribulosylformimino)-5-amino-1-(5''-phospho-D-ribosyl)-4-imidazolecarboxamide <=> D-erythro-1-(Imidazol-4-yl)glycerol 3-phosphate. N-(5'-Phospho-D-1'-ribulosylformimino)-5-amino-1-(5''-phospho-D-ribosyl)-4-imidazolecarboxamide + L-Glutamine <=> D-erythro-1-(Imidazol-4-yl)glycerol 3-phosphate + 1-(5'-Phosphoribosyl)-5-amino-4-imidazolecarboxamide + L-Glutamate (R04558, EC 4.3.2.10). Catalysed by imidazole glycerol-phosphate synthase: TRIREDRAFT_81188.
6) D-erythro-1-(Imidazol-4-yl)glycerol 3-phosphate <=> 3-(Imidazol-4-yl)-2-oxopropyl phosphate. D-erythro-1-(Imidazol-4-yl)glycerol 3-phosphate <=> 3-(Imidazol-4-yl)-2-oxopropyl phosphate + H2O (R03457, EC 4.2.1.19). Catalysed by imidazoleglycerol-phosphate dehydratase: TRIREDRAFT_121449.
